Glycolysis/gluconeogenesis in Streptococcus pneumoniae GA47502
Subsystem of AGORA2 Streptococcus pneumoniae GA47502, a genome-scale metabolic model of Streptococcus pneumoniae GA47502, version 2.01. It holds 30 reactions and 29 genes.

- H2O + Salicin 6-phosphate → 2-(Hydroxymethyl)phenol + D-Glucose 6-phosphate in the cytosol. 6-phospho-beta-glucosidase (EC 3.2.1.86), encoded by SPAR98_RS07225 or SPAR98_RS06540. MetaNetX MNXR68225.
- D-Glucose 6-phosphate ⇌ beta-D-glucose 6-phosphate in the cytosol. alpha-D-Glucose 6-phosphate ketol-isomerase (EC 5.3.1.9), encoded by SPAR98_RS14235. MetaNetX MNXR69084.
- beta-D-glucose 6-phosphate ⇌ D-Fructose 6-phosphate in the cytosol. beta-D-Glucose 6-phosphate ketol-isomerase (EC 5.3.1.9), encoded by SPAR98_RS14235. MetaNetX MNXR82946.
- ATP + D-Fructose 6-phosphate → ADP + D-Fructose 1,6-bisphosphate + H+ in the cytosol. Phosphofructokinase (EC 2.7.1.11), encoded by 760839.3.905_22.peg. MetaNetX MNXR102507.
- D-Fructose 1,6-bisphosphate ⇌ Dihydroxyacetone phosphate + Glyceraldehyde 3-phosphate in the cytosol. Fructose-Bisphosphate Aldolase (EC 4.1.2.13), encoded by 760839.3.623_5.peg. Rhea 14732; KEGG R01068; MetaNetX MNXR99459.
- Dihydroxyacetone phosphate ⇌ Glyceraldehyde 3-phosphate in the cytosol. Triose-Phosphate Isomerase (EC 5.3.1.1), encoded by 760839.3.1689_45.peg. KEGG R01015; MetaNetX MNXR104918.
- Glyceraldehyde 3-phosphate + H2O + NADP+ → 3-Phospho-D-glycerate + 2 H+ + NADPH in the cytosol. glyceraldehyde-3-phosphate dehydrogenase (NADP+) irreversible, encoded by SPAR98_RS09345.
- 3-Phospho-D-glycerate + ATP ⇌ 3-Phospho-D-glyceroyl phosphate + ADP in the cytosol. Phosphoglycerate Kinase (EC 2.7.2.3), encoded by 760839.3.512_30.peg. Rhea 14804; KEGG R01512; MetaNetX MNXR102538.
- Glyceraldehyde 3-phosphate + NAD+ + phosphate ⇌ 3-Phospho-D-glyceroyl phosphate + H+ + NADH in the cytosol. Glyceraldehyde-3-Phosphate Dehydrogenase (EC 1.2.1.12, 1.2.1.59), encoded by 760839.3.2108_11.peg. Rhea 10303; KEGG R01061; MetaNetX MNXR100040.
- Glyceraldehyde 3-phosphate + NADP+ + phosphate ⇌ 3-Phospho-D-glyceroyl phosphate + H+ + NADPH in the cytosol. D-Glyceraldehyde-3-phosphate:NADP+ oxidoreductase(phosphorylating) (EC 1.2.1.13, 1.2.1.59), encoded by 760839.3.1179_12.peg. MetaNetX MNXR50925.
- D-Glycerate 2-phosphate ⇌ 3-Phospho-D-glycerate in the cytosol. Phosphoglycerate Mutase (EC 5.4.2.1, 5.4.2.11, 5.4.2.12), encoded by 760839.3.1758_33.peg. Rhea 15904; KEGG R01518; MetaNetX MNXR102547.
- D-Glucose 6-phosphate ⇌ D-Fructose 6-phosphate in the cytosol. Glucose-6-Phosphate Isomerase (EC 5.3.1.9), encoded by 760839.3.2159_27.peg. MetaNetX MNXR102535.
- D-Glucose 1-phosphate ⇌ D-Glucose 6-phosphate in the cytosol. Phosphoglucomutase (EC 5.4.2.2, 5.4.2.5, 5.4.2.8), encoded by SPAR98_RS11185. KEGG R08639; MetaNetX MNXR102548.
- H2O + Salicin 6-phosphate → 2-(Hydroxymethyl)phenol + beta-D-glucose 6-phosphate in the cytosol. Salicin 6 phosphate glucohydrolase (EC 3.2.1.86), encoded by SPAR98_RS06540 or SPAR98_RS07225. MetaNetX MNXR54928.
- Arbutin 6-phosphate + H2O → D-Glucose 6-phosphate + Hydroquinone in the cytosol. Arbutin 6-phosphate glucohydrolase (EC 3.2.1.86), encoded by SPAR98_RS07225 or SPAR98_RS06540. MetaNetX MNXR80352.
- Arbutin 6-phosphate + H2O → beta-D-glucose 6-phosphate + Hydroquinone in the cytosol. Arbutin 6-phosphate glucohydrolase (EC 3.2.1.86), encoded by SPAR98_RS06540 or SPAR98_RS07225. MetaNetX MNXR79708.
- Acetate + ATP + CoA → Acetyl-CoA + AMP + Diphosphate in the cytosol. Acetyl Coenzyme A Synthetase (EC 6.2.1.1), no gene assigned. Rhea 23179; KEGG R00235; MetaNetX MNXR95413.
- S-Acetyldihydrolipoamide + CoA ⇌ Acetyl-CoA + dihydrolipoamide in the cytosol. pyruvate dehydrogenase (dihydrolipoamide) reversible (EC 2.3.1.12), encoded by SPAR98_RS09455. MetaNetX MNXR55828.
- dihydrolipoamide + NAD+ → H+ + lipoamide + NADH in the cytosol. pyruvate dehydrogenase (dihydrolipoamide dehydrogenase) (EC 1.8.1.4), encoded by SPAR98_RS09450 or SPAR98_RS11805. MetaNetX MNXR55548.
- Ethanol + NAD+ ⇌ Acetaldehyde + H+ + NADH in the cytosol. alcohol dehydrogenase (ethanol) (EC 1.1.1.1, 1.1.1.71), encoded by SPAR98_RS14035 or SPAR98_RS13035 or SPAR98_RS05280. Rhea 25293; KEGG R00754; MetaNetX MNXR95725.
- 6-Phospho-beta-D-glucosyl-(1,4)-D-glucose + H2O → D-Glucose 6-phosphate + D-glucose in the cytosol. 6-phospho-beta-glucosidase (EC 3.2.1.86), encoded by SPAR98_RS07225 or SPAR98_RS06540. MetaNetX MNXR93692.
- beta D-glucose ⇌ D-glucose in the cytosol. aldose 1-epimerase (glucose), reversible (EC 5.1.3.3), encoded by SPAR98_RS04285. MetaNetX MNXR93728.
- ATP + D-glucose → ADP + D-Glucose 6-phosphate + H+ in the cytosol. Hexokinase (D-Glucose:ATP) (EC 2.7.1.1, 2.7.1.2), encoded by SPAR98_RS06950. Rhea 17828; KEGG R00299; MetaNetX MNXR100612.
- D-Glycerate 2-phosphate ⇌ H2O + Phosphoenolpyruvate in the cytosol. Enolase (EC 4.2.1.11), encoded by 760839.3.1188_3.peg. Rhea 10167; KEGG R00658; MetaNetX MNXR97932.
- ADP + H+ + Phosphoenolpyruvate → ATP + Pyruvate in the cytosol. Pyruvate Kinase (EC 2.7.1.40), encoded by 760839.3.906_36.peg. Rhea 18160; KEGG R00200; MetaNetX MNXR103371.
- L-lactate + NAD+ ⇌ H+ + NADH + Pyruvate in the cytosol. L-Lactate Dehydrogenase (EC 1.1.1.27), encoded by SPAR98_RS09700. Rhea 23447; KEGG R00703; MetaNetX MNXR101040.
- ATP + D-Fructose 1-phosphate → ADP + D-Fructose 1,6-bisphosphate + H+ in the cytosol. fructose-1-phosphate kinase (EC 2.7.1.56), encoded by SPAR98_RS09575 and SPAR98_RS07885. MetaNetX MNXR2301.
- ATP + D-Glucose 1-phosphate + H+ → ADP alpha-D-glucoside(2-) + Diphosphate in the cytosol. glucose-1-phosphate adenylyltransferase (EC 2.7.7.27), encoded by SPAR98_RS09360 and SPAR98_RS09355. MetaNetX MNXR33815.
- ATP + beta D-glucose → ADP + beta-D-glucose 6-phosphate + H+ in the cytosol. ATPD-glucose 6-phosphotransferase (EC 2.7.1.1), encoded by SPAR98_RS06950. MetaNetX MNXR5673.
- ATP + D-Tagatose 6-phosphate → ADP + H+ + D-Tagatose 1,6-biphosphate in the cytosol. Phosphofructokinase (EC 2.7.1.11), encoded by (SPAR98_RS07885 and SPAR98_RS09575) or SPAR98_RS08000. MetaNetX MNXR4173.

Genes: SPAR98_RS07225, SPAR98_RS06540, SPAR98_RS14035, SPAR98_RS13035, SPAR98_RS05280, SPAR98_RS09345, 760839.3.1188_3.peg, 760839.3.623_5.peg, SPAR98_RS09575, SPAR98_RS07885, SPAR98_RS14235, SPAR98_RS04285, 760839.3.2108_11.peg, 760839.3.1179_12.peg, SPAR98_RS09360, SPAR98_RS09355, SPAR98_RS06950, SPAR98_RS09700, SPAR98_RS09455, SPAR98_RS09450, SPAR98_RS11805, 760839.3.905_22.peg, SPAR98_RS08000, 760839.3.2159_27.peg, 760839.3.512_30.peg, 760839.3.1758_33.peg, SPAR98_RS11185, 760839.3.906_36.peg, 760839.3.1689_45.peg